# Cationic antimicrobial peptide (CAMP) resistance - Buchnera aphidicola Ua (Uroleucon ambrosiae)
KEGG pathway buh01503
Organism: Buchnera aphidicola Ua (Uroleucon ambrosiae) (Prokaryotes > Bacteria > Enterobacteria > Buchnera)
The steps and any description are KEGG's general ones. This genome's genes are matched to them by orthology.
Class: Human Diseases > Drug resistance: antimicrobial

## Genes
amiB (BUAMB_549): N-acetylmuramoyl-L-alanine amidase precursor [K01448; EC 3.5.1.28]
degP (BUAMB_210): serine endoprotease [K04771; EC 3.4.21.107]
dsbA (BUAMB_405): thiol:disulfide interchange protein DsbA precursor [K03673; EC 1.8.4.15]
